Chloroalkane and chloroalkene degradation in Escherichia coli O26:H11 str. 11368
Subsystem of Escherichia_23 (cgj-tang/MAMBO_MCMC_run), a genome-scale metabolic model of Escherichia coli O26:H11 str. 11368. It holds 3 reactions and 7 genes.
The model file names no subsystems; reactions are grouped by the subsystem or pathway that their identifiers have in BiGG, VMH, KEGG or MetaCyc, so a group may be only a fragment of its pathway.

1. trans-3-Chloro-2-propene-1-ol:NAD+ oxidoreductase, EC 1.1.1.1
   NAD + trans-3-Chloro-2-propene-1-ol ⇌ NADH + H+ + 3-Chloroallyl aldehyde  (cytosol_0)
   Genes: (fig|573235.3.peg.5164) or (fig|573235.3.peg.1783) or (fig|573235.3.peg.2110) or (fig|573235.3.peg.5616) or (fig|573235.3.peg.360)

2. cis-3-Chloro-2-propene-1-ol:NAD+ oxidoreductase, EC 1.1.1.1
   NAD + cis-3-Chloro-2-propene-1-ol ⇌ NADH + H+ + cis-3-Chloroallyl aldehyde  (cytosol_0)
   Genes: (fig|573235.3.peg.2110) or (fig|573235.3.peg.360) or (fig|573235.3.peg.5616) or (fig|573235.3.peg.5164) or (fig|573235.3.peg.1783)

3. dichloromethane chloride lyase adding H2O chloride hydrolysing formaldehyde forming, EC 4.5.1.3
   H2O + Dichloromethane ⇌ Formaldehyde + 2 H+ + 2 Cl-  (cytosol_0)
   Genes: (fig|573235.3.peg.4253) or (fig|573235.3.peg.4929)

Genes: fig|573235.3.peg.5164, fig|573235.3.peg.1783, fig|573235.3.peg.2110, fig|573235.3.peg.5616, fig|573235.3.peg.360, fig|573235.3.peg.4253, fig|573235.3.peg.4929